Plant polysaccharide degradation in Staphylococcus xylosus DMB3-Bh1
Subsystem of AGORA 1.03 Staphylococcus xylosus DMB3-Bh1, a genome-scale metabolic model of Staphylococcus xylosus DMB3-Bh1. It holds 6 reactions and 3 genes.

1. arabinotriose arabinosidase (ARABASE3e)
   Arabinotriose + 2 H2O => 3 L-arabinose  (extracellular space)
   Genes: g.245259.CDS.551

2. Alpha-galactosidase (EC 3.2.1.22) (MANA4)
   H2O + mannotriose (beta-1,4) <=> D-Galactose + Melibiose  (cytosol)
   Genes: g.245259.CDS.2273

3. a-galactosidase (stachyose) (STYSGH)
   H2O + Stachyose <=> D-Galactose + Raffinose  (cytosol)
   Genes: g.245259.CDS.2273

4. Raffinose galactohydrolase (RAFGH), EC 3.2.1, 3.2.1.22
   H2O + Raffinose => D-Galactose + Sucrose  (cytosol)
   Genes: g.245259.CDS.2273

5. raffinose hydrolyzing enzyme (RAFH), EC 3.2.1.26
   H2O + Raffinose => D-Fructose + Melibiose  (cytosol)
   Genes: g.245259.CDS.570

6. a-galactosidase (melibiose) (GALS3), EC 3.2.1.22
   H2O + Melibiose => D-Galactose + D-glucose  (cytosol)
   Genes: g.245259.CDS.2273

Genes: g.245259.CDS.551, g.245259.CDS.2273, g.245259.CDS.570